One subsystem of 2016_01_18_meoh_models (marichards/methanococcus), a genome-scale metabolic model of an organism or community that the file does not name: 5 reactions and 5 genes.

1. (2R)-O-phospho-3-sulfolactate sulfo-lyase, EC 4.4.1.19
   Sulfite + Phosphoenolpyruvate => (2R)-Phosphosulfolactate  (cytosol)
   Genes: mmp0273

2. (R)-2-phospho-3-sulfolactate phosphohydrolase, EC 3.1.3.71
   H2O + (2R)-Phosphosulfolactate => H+ + Phosphate + (2R)-3-Sulfolactate  (cytosol)
   Genes: mmp0161

3. (R)-2-hydroxyacid:NAD+ oxidoreductase, EC 1.1.1.272
   NAD + (2R)-3-Sulfolactate <=> H+ + NADH + 3-Sulfopyruvate  (cytosol)
   Genes: mmp1133

4. sulfopyruvate carboxy-lyase, EC 4.1.1.79
   H+ + 3-Sulfopyruvate => CO2 + Sulfoacetaldehyde  (cytosol)
   Genes: mmp0411 and mmp1689

5. Coenzyme M synthesis
   H2S + H2 + Sulfoacetaldehyde => H2O + CoM  (cytosol)

Subsystem: Coenzyme M Biosynthesis